AGORA2 Enterococcus faecium UAA718: Valine, leucine, and isoleucine metabolism
Organism: Enterococcus faecium UAA718
7 reactions and 4 genes.

1. pyruvatethiamin diphosphate acetaldehydetransferase (ACLS_a), EC 2.2.1.6
   H+ + Pyruvate + Thiamine diphosphate => CO2 + Hydroxy ethyl Thiamin diphosphate  (cytosol)
   Genes: SK5_RS07710 or (SK5_RS14860 and SK5_RS14865)
   MetaNetX MNXR73600

2. Isoleucine Transaminase (ILETA), EC 2.6.1.42
   2-Oxoglutarate + L-isoleucine <=> 3-methyl-2-oxopentanoate + L-glutamate  (cytosol)
   Genes: 1157456.3.885_18.peg
   Rhea 24804; KEGG R02199; MetaNetX MNXR96228

3. 2-oxoisovalerate dehydrogenase (acylating; 3-methyl-2-oxopentanoate) (OIVD3), EC 1.2.1.25
   3-methyl-2-oxopentanoate + CoA + NAD+ => 2-methylbutanoyl-CoA(4-) + CO2 + NADH  (cytosol)
   MetaNetX MNXR79602

4. Leucine Transaminase (LEUTA), EC 2.6.1.42, 2.6.1.6, 2.6.1.67
   2-Oxoglutarate + L-leucine <=> 4-methyl-2-oxopentanoate + L-glutamate  (cytosol)
   Genes: 1157456.3.885_18.peg
   Rhea 18324; KEGG R01090; MetaNetX MNXR96229

5. 2-oxoisovalerate dehydrogenase (acylating; 4-methyl-2-oxopentaoate) (OIVD1r), EC 1.2.1.25
   4-methyl-2-oxopentanoate + CoA + NAD+ <=> CO2 + Isovaleryl-CoA + NADH  (cytosol)
   MetaNetX MNXR3955

6. Valine Transaminase (VALTA), EC 2.6.1.42, 2.6.1.6
   2-Oxoglutarate + L-valine <=> 3-methyl-2-oxobutanoate + L-glutamate  (cytosol)
   Genes: 1157456.3.885_18.peg
   KEGG R01214; MetaNetX MNXR96230

7. Lipoamide synthase (LPAMS), EC 1.2.4.1
   S-Acetyldihydrolipoamide + Thiamine diphosphate => Hydroxy ethyl Thiamin diphosphate + lipoamide  (cytosol)
   Genes: SK5_RS14865 and SK5_RS14860
   MetaNetX MNXR79609

Genes: SK5_RS07710, SK5_RS14860, SK5_RS14865, 1157456.3.885_18.peg